# Sulfur cycle - Anopheles albimanus
KEGG pathway aali01320
Organism: Anopheles albimanus (Eukaryotes > Animals > Insects > Diptera)
Genes are placed on KEGG's reference pathway by orthology. The organism may not use every step.
Class: Pathway map

[Reactions]
- Sulfate => Adenylyl sulfate. ATP + Sulfate <=> Diphosphate + Adenylyl sulfate (R00529, EC 2.7.7.4). Catalysed by 3'-phosphoadenosine 5'-phosphosulfate synthase: Papss (118458910).
- Adenylyl sulfate => 3'-Phosphoadenylyl sulfate. ATP + Adenylyl sulfate <=> ADP + 3'-Phosphoadenylyl sulfate (R00509, EC 2.7.1.25). Catalysed by 3'-phosphoadenosine 5'-phosphosulfate synthase: Papss.
